Geraniol degradation in Lacticaseibacillus paracasei
Subsystem of Lactobacillus paracasei strain 1316.rep1_LPAR (Tjmoutinho/Lactobacillus), a genome-scale metabolic model of Lacticaseibacillus paracasei. It holds 3 reactions and 1 gene.
The model file names no subsystems; reactions are grouped by the subsystem or pathway that their identifiers have in BiGG, VMH, KEGG or MetaCyc, so a group may be only a fragment of its pathway.

1. rxn07875 (rxn07875_c), EC 1.2.1.-, 1.2.1.86
   H2O + NAD + Geranial ⇌ NADH + 2 H+ + Geranic acid  (cytosol)
   Genes: 1597_._17_._peg_._2684

2. rxn07876 (rxn07876_c), EC 1.2.1.-
   H2O + NAD + (R)-(+)-Citronellal ⇌ NADH + 2 H+ + Citronellate  (cytosol)
   Genes: 1597_._17_._peg_._2684

3. rxn07885 (rxn07885_c), EC 1.2.1.-
   H2O + NAD + (S)-(-)-Citronellal ⇌ NADH + 2 H+ + Citronellate  (cytosol)
   Genes: 1597_._17_._peg_._2684